One subsystem of KBase model GCF_000800395.1, a genome-scale metabolic model of Deinococcus radiopugnans: 14 reactions and 23 genes.
The model file names no subsystems; reactions are grouped by the subsystem or pathway that their identifiers have in BiGG, VMH, KEGG or MetaCyc, so a group may be only a fragment of its pathway.

1. L-Alanine:glyoxylate aminotransferase, EC 2.6.1.44
   L-Alanine + Glyoxalate ⇌ Pyruvate + Glycine  (cytosol)
   Genes: QR90_RS07995
   KEGG R00369

2. L-Alanine:NAD+ oxidoreductase (deaminating), EC 1.4.1.1
   H2O + NAD + L-Alanine ⇌ NADH + NH3 + Pyruvate + H+  (cytosol)
   Genes: QR90_RS01330
   KEGG R00396

3. (S)-1-pyrroline-5-carboxylate:NAD+ oxidoreductase, EC 1.5.1.12
   2 H2O + NAD + 1-Pyrroline-5-carboxylate ⇌ NADH + L-Glutamate + H+  (cytosol)
   Genes: QR90_RS11740 and QR90_RS11670
   KEGG R00707

4. L-glutamine:D-fructose-6-phosphate isomerase (deaminating), EC 2.6.1.16
   L-Glutamine + D-fructose-6-phosphate ⇌ L-Glutamate + D-Glucosamine phosphate  (cytosol)
   Genes: QR90_RS13265
   KEGG R00768

5. L-Glutamate:NAD+ oxidoreductase (deaminating), EC 1.4.1.2, 1.4.1.3, 1.4.1.4
   H2O + NAD + L-Glutamate ⇌ NADH + NH3 + 2-Oxoglutarate + H+  (cytosol)
   Genes: QR90_RS10905 and QR90_RS10900
   KEGG R00243

6. 4-Aminobutanoate:2-oxoglutarate aminotransferase, EC 2.6.1.19
   2-Oxoglutarate + GABA ⇌ L-Glutamate + 4-Oxobutanoate  (cytosol)
   Genes: QR90_RS02365
   KEGG R01648

7. L-Glutamate:ammonia ligase (ADP-forming), EC 6.3.1.2
   ATP + NH3 + L-Glutamate → ADP + Phosphate + L-Glutamine + H+  (cytosol)
   Genes: QR90_RS04585 or QR90_RS04595
   KEGG R00253

8. L-Glutamate:NADP+ oxidoreductase (transaminating), EC 1.4.1.13
   NADP + 2 L-Glutamate ⇌ NADPH + 2-Oxoglutarate + L-Glutamine + H+  (cytosol)
   Genes: QR90_RS13820 and QR90_RS13825
   KEGG R00114

9. L-Glutamate:NADP+ oxidoreductase (deaminating), EC 1.4.1.3, 1.4.1.4
   H2O + NADP + L-Glutamate ⇌ NADPH + NH3 + 2-Oxoglutarate + H+  (cytosol)
   Genes: QR90_RS10905 and QR90_RS10900 and QR90_RS06085
   KEGG R00248

10. L-Aspartate:2-oxoglutarate aminotransferase, EC 2.6.1.1
   2-Oxoglutarate + L-Aspartate ⇌ L-Glutamate + Oxaloacetate  (cytosol)
   Genes: QR90_RS04145 and QR90_RS15855 and QR90_RS12190 and QR90_RS14155 and QR90_RS11240 and QR90_RS16420
   KEGG R00355

11. 2-(Nomega-L-arginino)succinate arginine-lyase (fumarate-forming), EC 4.3.2.1
   L-Argininosuccinate ⇌ L-Arginine + Fumarate  (cytosol)
   Genes: QR90_RS15675 and QR90_RS09795
   KEGG R01086

12. L-Citrulline:L-aspartate ligase (AMP-forming), EC 6.3.4.5
   ATP + L-Aspartate + Citrulline ⇌ PPi + AMP + 2 H+ + L-Argininosuccinate  (cytosol)
   Genes: QR90_RS15685
   KEGG R01954

13. L-Asparagine amidohydrolase, EC 3.5.1.1, 3.5.1.38
   H2O + L-Asparagine → NH3 + L-Aspartate  (cytosol)
   Genes: QR90_RS11855
   KEGG R00485

14. L-Aspartate:ammonia ligase (AMP-forming), EC 6.3.1.1, 6.3.5.4
   ATP + NH3 + L-Aspartate → PPi + AMP + 2 H+ + L-Asparagine  (cytosol)
   KEGG R00483

Genes: QR90_RS15675, QR90_RS09795, QR90_RS07995, QR90_RS13265, QR90_RS11740, QR90_RS11670, QR90_RS10905, QR90_RS10900, QR90_RS02365, QR90_RS04585, QR90_RS04595, QR90_RS06085, QR90_RS01330, QR90_RS04145, QR90_RS15855, QR90_RS12190, QR90_RS14155, QR90_RS11240, QR90_RS16420, QR90_RS15685, QR90_RS13820, QR90_RS13825, QR90_RS11855

Subsystem: Alanine, aspartate and glutamate metabolism